One subsystem of Path2Models BMID000000140255, a genome-scale metabolic model of Acinetobacter baumannii (strain ACICU): 2 reactions and 2 genes.
The model assigns no subsystems; reactions are grouped by the KEGG pathway of their KEGG reaction, so a group may be only a fragment of its pathway. Arrows are two-way because the pipeline did not curate directions.

1. 1D-myo-Inositol 3-phosphate phosphohydrolase, EC 3.1.3.25
   H2O + 1D-myo-inositol 3-phosphate(2-) <=> myo-inositol + phosphate  (intracellular)
   Genes: ACICU_03306

2. alpha-D-Glucose 1-phosphate 1,6-phosphomutase, EC 5.4.2.2, 5.4.2.5
   beta-D-glucose 6-phosphate(2-) <=> alpha-D-glucose 1-phosphate(2-)  (intracellular)
   Genes: ACICU_00838

Genes: ACICU_03306, ACICU_00838

Subsystem: Streptomycin biosynthesis